# DNA replication - Chlamydia trachomatis RC-J(s)/122
KEGG pathway ctjs03030
Organism: Chlamydia trachomatis RC-J(s)/122 (Prokaryotes > Bacteria > Chlamydiota > Chlamydia)
Projected from a reference pathway through KEGG orthologs, so not all of it need apply to this organism.
Only part of this genome's gene assignments is listed here.
Class: Genetic Information Processing > Replication and repair

[Genes]
ligA (CTRC122_00780): NAD-dependent DNA ligase LigA [K01972; EC 6.5.1.2]
CTRC122_02655: replicative DNA helicase [K02314; EC 5.6.2.3]
dnaG (CTRC122_04345): DNA primase [K02316; EC 2.7.7.101]
dnaE (CTRC122_02895): DNA polymerase III subunit alpha [K02337; EC 2.7.7.7]
CTRC122_00395: DNA polymerase III subunit beta [K02338; EC 2.7.7.7]
CTRC122_00250: hypothetical protein [K02340; EC 2.7.7.7]
CTRC122_01365: DNA polymerase III subunit epsilon [K02342; EC 2.7.7.7]
CTRC122_02850: DNA polymerase III subunit epsilon [K02342; EC 2.7.7.7]
CTRC122_00985: DNA polymerase III subunit delta' [K02343; EC 2.7.7.7]
CTRC122_01755: DNA polymerase III subunits gamma and tau [K02343; EC 2.7.7.7]
CTRC122_00230: single-stranded DNA-binding protein [K03111]
rnhB (CTRC122_00155): ribonuclease HII [K03470; EC 3.1.26.4]
CTRC122_00050: ribonuclease HIII [K03471; EC 3.1.26.4]
